One subsystem of Lactobacillus paracasei subsp. paracasei Lpp229 (Tjmoutinho/Lactobacillus), a genome-scale metabolic model of Lacticaseibacillus paracasei subsp. paracasei Lpp229: 21 reactions and 36 genes.
The model file names no subsystems; reactions are grouped by the subsystem or pathway that their identifiers have in BiGG, VMH, KEGG or MetaCyc, so a group may be only a fragment of its pathway.

1. ATP:oxaloacetate carboxy-lyase (transphosphorylating;phosphoenolpyruvate-forming), EC 4.1.1.49
   ATP + Oxaloacetate => ADP + CO2 + Phosphoenolpyruvate  (cytosol)
   Genes: 1256197_._3_._peg_._1438 or 1256197_._3_._peg_._1439

2. ITP:oxaloacetate carboxy-lyase (adding ITP; phosphoenolpyruvate-forming), EC 4.1.1.32
   Oxaloacetate + ITP <=> CO2 + Phosphoenolpyruvate + IDP  (cytosol)
   Genes: 1256197_._3_._peg_._2048

3. ATP:pyruvate 2-O-phosphotransferase, EC 2.7.1.40
   ATP + Pyruvate <=> ADP + Phosphoenolpyruvate + H+  (cytosol)
   Genes: 1256197_._3_._peg_._1609 or 1256197_._3_._peg_._1610

4. 2-phospho-D-glycerate hydro-lyase (phosphoenolpyruvate-forming), EC 4.2.1.11
   2-Phospho-D-glycerate <=> H2O + Phosphoenolpyruvate  (cytosol)
   Genes: 1256197_._3_._peg_._1013 or 1256197_._3_._peg_._396

5. Salicin 6-phosphate glucohydrolase, EC 3.2.1.86
   H2O + Salicin-6P => beta-D-Glucose 6-phosphate + Saligenin  (cytosol)
   Genes: (1256197_._3_._peg_._109 or 1256197_._3_._peg_._1229 or 1256197_._3_._peg_._1527 or 1256197_._3_._peg_._1733 or 1256197_._3_._peg_._2787) or (1256197_._3_._peg_._109 or 1256197_._3_._peg_._1229 or 1256197_._3_._peg_._1527 or 1256197_._3_._peg_._1733 or 1256197_._3_._peg_._2787)

6. beta-D-Glucose 6-phosphate ketol-isomerase, EC 5.3.1.9
   beta-D-Glucose 6-phosphate <=> D-fructose-6-phosphate  (cytosol)
   Genes: 1256197_._3_._peg_._2052 or 1256197_._3_._peg_._99

7. ATP:beta-D-glucose 6-phosphotransferase, EC 2.7.1.1, 2.7.1.2
   ATP + beta-D-Glucose <=> ADP + H+ + beta-D-Glucose 6-phosphate  (cytosol)
   Genes: 1256197_._3_._peg_._1364

8. alpha-D-Glucose 6-phosphate ketol-isomerase, EC 5.1.3.15, 5.3.1.9
   D-glucose-6-phosphate <=> beta-D-Glucose 6-phosphate  (cytosol)
   Genes: 1256197_._3_._peg_._2052 or 1256197_._3_._peg_._99

9. D-Glyceraldehyde-3-phosphate:NAD+ oxidoreductase(phosphorylating), EC 1.2.1.12, 1.2.1.59
   NAD + Phosphate + Glyceraldehyde3-phosphate <=> NADH + H+ + 1,3-Bisphospho-D-glycerate  (cytosol)
   Genes: 1256197_._3_._peg_._1016 or 1256197_._3_._peg_._322

10. ATP:3-phospho-D-glycerate 1-phosphotransferase, EC 2.7.2.3
   ATP + 3-Phosphoglycerate <=> ADP + 1,3-Bisphospho-D-glycerate  (cytosol)
   Genes: 1256197_._3_._peg_._1015

11. GTP:oxaloacetate carboxy-lyase (adding GTP;phosphoenolpyruvate-forming), EC 4.1.1.32
   Oxaloacetate + GTP => CO2 + GDP + Phosphoenolpyruvate  (cytosol)
   Genes: 1256197_._3_._peg_._2048

12. (S)-Lactate:NAD+ oxidoreductase, EC 1.1.1.27
   NAD + L-Lactate <=> NADH + Pyruvate + H+  (cytosol)
   Genes: (1256197_._3_._peg_._1241 or 1256197_._3_._peg_._1670 or 1256197_._3_._peg_._2452 or 1256197_._3_._peg_._2637) or (1256197_._3_._peg_._1241 or 1256197_._3_._peg_._1670 or 1256197_._3_._peg_._2452 or 1256197_._3_._peg_._2637)

13. pyruvate:thiamin diphosphate acetaldehydetransferase (decarboxylating), EC 1.2.4.1, 2.2.1.6, 4.1.1.1
   Pyruvate + TPP + H+ => CO2 + 2-Hydroxyethyl-ThPP  (cytosol)
   Genes: 1256197_._3_._peg_._764 or ((1256197_._3_._peg_._2755 or 1256197_._3_._peg_._2756) and 1256197_._3_._peg_._2757)

14. 2-(alpha-Hydroxyethyl)thiamine diphosphate:lipoamide, EC 1.2.4.1
   Lipoamide + 2-Hydroxyethyl-ThPP <=> TPP + S-Acetyldihydrolipoamide  (cytosol)
   Genes: (1256197_._3_._peg_._2755 or 1256197_._3_._peg_._2756) and 1256197_._3_._peg_._2757

15. acetyl-CoA:enzyme N6-(dihydrolipoyl)lysine S-acetyltransferase, EC 2.3.1.12
   Acetyl-CoA + Dihydrolipoamide <=> CoA + S-Acetyldihydrolipoamide  (cytosol)
   Genes: 1256197_._3_._peg_._1668

16. D-glyceraldehyde-3-phosphate aldose-ketose-isomerase, EC 5.3.1.1
   Glyceraldehyde3-phosphate <=> Glycerone-phosphate  (cytosol)
   Genes: 1256197_._3_._peg_._1014

17. D-Glucose-1-phosphate:D-glucose-1-phosphate 6-phosphotransferase, EC 2.7.1.41
   2 H+ + 2 Glucose-1-phosphate <=> D-Glucose + alpha-D-glucose-1,6-biphosphate  (cytosol)
   Genes: 1256197_._3_._peg_._2818 or 1256197_._3_._peg_._2819

18. D-glucose 1-epimerase, EC 5.1.3.3
   D-Glucose <=> beta-D-Glucose  (cytosol)
   Genes: 1256197_._3_._peg_._1404 or 1256197_._3_._peg_._1745

19. Arbutin 6-phosphate glucohydrolase, EC 3.2.1.86
   H2O + Arbutin-6P => Quinol + beta-D-Glucose 6-phosphate  (cytosol)
   Genes: (1256197_._3_._peg_._109 or 1256197_._3_._peg_._1229 or 1256197_._3_._peg_._1527 or 1256197_._3_._peg_._1733 or 1256197_._3_._peg_._2787) or (1256197_._3_._peg_._109 or 1256197_._3_._peg_._1229 or 1256197_._3_._peg_._1527 or 1256197_._3_._peg_._1733 or 1256197_._3_._peg_._2787)

20. 2-Phospho-D-glycerate 2,3-phosphomutase, EC 5.4.2.1, 5.4.2.11, 5.4.2.12
   2-Phospho-D-glycerate <=> 3-Phosphoglycerate  (cytosol)
   Genes: 1256197_._3_._peg_._1782 or 1256197_._3_._peg_._2440

21. Ethanol:NAD+ oxidoreductase, EC 1.1.1.1, 1.1.1.71
   NAD + Ethanol <=> NADH + H+ + Acetaldehyde  (cytosol)
   Genes: (1256197_._3_._peg_._1461 or 1256197_._3_._peg_._2394) or (1256197_._3_._peg_._1461 or 1256197_._3_._peg_._2394)

Subsystem: Glycolysis / Gluconeogenesis